Carbon fixation in photosynthetic organisms in Propionibacterium acidipropionici (strain ATCC 4875 / DSM 20272 / JCM 6432 / NBRC 12425 / NCIMB 8070)
Subsystem of Path2Models BMID000000142179, a genome-scale metabolic model of Propionibacterium acidipropionici (strain ATCC 4875 / DSM 20272 / JCM 6432 / NBRC 12425 / NCIMB 8070). It holds 16 reactions and 19 genes.
The model assigns no subsystems; reactions are grouped by the KEGG pathway of their KEGG reaction, so a group may be only a fragment of its pathway. Arrows are two-way because the pipeline did not curate directions.

- D-fructofuranose 1,6-bisphosphate(4-) ⇌ D-glyceraldehyde 3-phosphate + glycerone phosphate in the intracellular. D-fructose-1,6-bisphosphate D-glyceraldehyde-3-phosphate-lyase (glycerone-phosphate-forming) (EC 4.1.2.13), encoded by PACID_07280 or PACID_07960 or PACID_08260. KEGG R01068, R01070.
- H(+) + NADH(2-) + 3-phosphonato-D-glyceroyl phosphate(4-) ⇌ D-glyceraldehyde 3-phosphate + NAD(+) + phosphate in the intracellular. D-glyceraldehyde-3-phosphate:NAD+ oxidoreductase (phosphorylating) (EC 1.2.1.12, 1.2.1.13, 1.2.1.59), encoded by PACID_13190. KEGG R01061.
- glycerone phosphate ⇌ D-glyceraldehyde 3-phosphate in the intracellular. D-glyceraldehyde-3-phosphate aldose-ketose-isomerase (EC 5.3.1.1), encoded by PACID_08280 or PACID_13210. KEGG R01015.
- sedoheptulose 7-phosphate(2-) + D-glyceraldehyde 3-phosphate ⇌ D-xylulose 5-phosphate(2-) + D-ribose 5-phosphate in the intracellular. Sedoheptulose-7-phosphate:D-glyceraldehyde-3-phosphate glycolaldehyde transferase (EC 2.2.1.1), encoded by PACID_04310 or PACID_11490. KEGG R01641.
- D-ribulose 5-phosphate(2-) ⇌ D-ribose 5-phosphate in the intracellular. D-ribose-5-phosphate aldose-ketose-isomerase (EC 5.3.1.20, 5.3.1.6), encoded by PACID_11430 or PACID_23070. KEGG R01056.
- D-xylulose 5-phosphate(2-) ⇌ D-ribulose 5-phosphate(2-) in the intracellular. D-Ribulose-5-phosphate 3-epimerase (EC 5.1.3.1), encoded by PACID_17560. KEGG R01529.
- D-xylulose 5-phosphate(2-) + D-erythrose 4-phosphate(2-) ⇌ D-glyceraldehyde 3-phosphate + beta-D-fructofuranose 6-phosphate(2-) in the intracellular. D-Fructose 6-phosphate:D-glyceraldehyde-3-phosphate glycolaldehyde transferase (EC 2.2.1.1), encoded by PACID_04310 or PACID_11490. KEGG R01067, R01830.
- H(+) + 3-phosphonato-D-glyceroyl phosphate(4-) + NADPH ⇌ NADP(+) + D-glyceraldehyde 3-phosphate + phosphate in the intracellular. D-glyceraldehyde-3-phosphate:NADP+ oxidoreductase (phosphorylating) (EC 1.2.1.13, 1.2.1.59), encoded by PACID_13190. KEGG R01063.
- H(+) + oxaloacetate + NADPH ⇌ NADP(+) + (S)-malate in the intracellular. (S)-malate:NADP+ oxidoreductase (EC 1.1.1.299, 1.1.1.82), encoded by PACID_24560. KEGG R00343.
- H(+) + NADH(2-) + oxaloacetate ⇌ NAD(+) + (S)-malate in the intracellular. (S)-malate:NAD+ oxidoreductase (EC 1.1.1.299, 1.1.1.37, 1.1.1.38), encoded by PACID_24560. KEGG R00342.
- NAD(+) + (S)-malate ⇌ NADH(2-) + CO(2) + pyruvate in the intracellular. (S)-malate:NAD+ oxidoreductase (decarboxylating) (EC 1.1.1.38, 1.1.1.39, 1.1.1.40, 4.1.1.3), encoded by PACID_02100. KEGG R00214.
- pyruvate + ATP + phosphate ⇌ H(+) + diphosphate(3-) + AMP + phosphoenolpyruvate in the intracellular. ATP:pyruvate,phosphate phosphotransferase (EC 2.7.9.1), encoded by PACID_07000. KEGG R00206.
- pyruvate + L-glutamate ⇌ 2-oxoglutarate + L-alanine zwitterion in the intracellular. L-Alanine:2-oxoglutarate aminotransferase (EC 2.6.1.2), encoded by PACID_33150. KEGG R00258.
- H2O + D-fructofuranose 1,6-bisphosphate(4-) ⇌ beta-D-fructofuranose 6-phosphate(2-) + phosphate in the intracellular. D-Fructose-1,6-bisphosphate 1-phosphohydrolase (EC 3.1.3.11), encoded by PACID_02270 or PACID_04780 or PACID_33140. KEGG R00762, R04780.
- D-erythrose 4-phosphate(2-) + glycerone phosphate ⇌ sedoheptulose 1,7-bisphosphate(4-) in the intracellular. Sedoheptulose 1,7-bisphosphate D-glyceraldehyde-3-phosphate-lyase (EC 4.1.2.-, 4.1.2.13), encoded by PACID_07280 or PACID_07960 or PACID_08260. KEGG R01829.
- 3-phosphonato-D-glyceroyl phosphate(4-) + ADP ⇌ 3-phospho-D-glycerate + ATP in the intracellular. ATP:3-phospho-D-glycerate 1-phosphotransferase (EC 2.7.2.3), encoded by PACID_13200. KEGG R01512.

Genes: PACID_07280, PACID_07960, PACID_08260, PACID_13190, PACID_08280, PACID_13210, PACID_13200, PACID_24560, PACID_04310, PACID_11490, PACID_11430, PACID_23070, PACID_17560, PACID_07000, PACID_02100, PACID_02270, PACID_04780, PACID_33140, PACID_33150